A KEGG organism pathway
Organism: Chlamydia psittaci 01DC11 (Prokaryotes > Bacteria > Chlamydiota > Chlamydia)
The steps and any description are KEGG's general ones. This genome's genes are matched to them by orthology.

Genes:
* secY (CPS0A_0128): preprotein translocase subunit [K03076]
* secE (CPS0A_0758): preprotein translocase subunit secE [K03073]
* secG (CPS0A_0348): preprotein translocase subunit [K03075]
* secD (CPS0A_0208): bifunctional preprotein translocase subunit SecD/SecF [K12257]
* yajC (CPS0A_0953): preprotein translocase subunit [K03210]
* yidC (CPS0A_0518): putative inner membrane protein translocase component YidC [K03217]
* secA (CPS0A_1004): preprotein translocase SecA subunit [K03070; EC 7.4.2.8]
* ffh (CPS0A_0718): signal recognition particle protein [K03106; EC 3.6.5.4]
* ftsY (CPS0A_0852): putative cell division protein [K03110]
* lepB (CPS0A_0723): signal peptidase I [K03100; EC 3.4.21.89]
* lspA (CPS0A_0242): lipoprotein signal peptidase [K03101; EC 3.4.23.36]

Name of this pathway: Protein export - Chlamydia psittaci 01DC11
KEGG pathway chs03060
Class: Genetic Information Processing > Folding, sorting and degradation
